Lactobacillus plantarum strain Nizo2262 (Tjmoutinho/Lactobacillus): Galactose metabolism
Organism: Lactiplantibacillus plantarum
16 reactions and 21 genes.
The model file names no subsystems; reactions are grouped by the subsystem or pathway that their identifiers have in BiGG, VMH, KEGG or MetaCyc, so a group may be only a fragment of its pathway.

- UDP-glucose <=> UDP-galactose in the cytosol. UDPglucose 4-epimerase (EC 5.1.3.2), encoded by 1590_._236_._peg_._2649 or 1590_._236_._peg_._2831 or 1590_._236_._peg_._612 or 1590_._236_._peg_._821.
- UDP-galactose <=> UDP-D-galacto-1,4-furanose in the cytosol. UDP-D-galactopyranose furanomutase (EC 5.4.99.9), encoded by 1590_._236_._peg_._2819 or 1590_._236_._peg_._2853.
- UTP + D-Galactose 1-phosphate <=> PPi + UDP-galactose in the cytosol. UTP:alpha-D-galactose-1-phosphate uridylyltransferase (EC 2.7.7.10), encoded by 1590_._236_._peg_._1190 or 1590_._236_._peg_._2650.
- 6-Phospho-D-galactose <=> D-Tagatose 6-phosphate in the cytosol. D-Galactose 6-phosphate ketol-isomerase (EC 5.3.1.26), encoded by 1590_._236_._peg_._2595.
- UTP + D-Tagatose 6-phosphate <=> UDP + H+ + D-Tagatose 1,6-biphosphate in the cytosol. UTP:D-Tagatose 6-phosphate 1-phosphotransferase (EC 2.7.1.11), encoded by 1590_._236_._peg_._2192 or 1590_._236_._peg_._3066.
- CTP + D-Tagatose 6-phosphate <=> H+ + CDP + D-Tagatose 1,6-biphosphate in the cytosol. CTP:D-Tagatose 6-phosphate 1-phosphotransferase (EC 2.7.1.11), encoded by 1590_._236_._peg_._2192 or 1590_._236_._peg_._3066.
- ATP + D-Tagatose 6-phosphate <=> ADP + H+ + D-Tagatose 1,6-biphosphate in the cytosol. ATP:D-tagatose-6-phosphate 1-phosphotransferase (EC 2.7.1.11, 2.7.1.144, 2.7.1.56), encoded by 1590_._236_._peg_._830 or 1590_._236_._peg_._1110 or (1590_._236_._peg_._2192 or 1590_._236_._peg_._3066) or 1590_._236_._peg_._2648.
- ITP + D-Tagatose 6-phosphate <=> H+ + IDP + D-Tagatose 1,6-biphosphate in the cytosol. ITP:D-Tagatose 6-phosphate 1-phosphotransferase (EC 2.7.1.11), encoded by 1590_._236_._peg_._2192 or 1590_._236_._peg_._3066.
- NAD + Galactitol 1-phosphate <=> NADH + H+ + D-Tagatose 6-phosphate in the cytosol. Galactitol-1-phosphate:NAD oxidoreductase (EC 1.1.1.-, 1.1.1.251), encoded by 1590_._236_._peg_._2603 or 1590_._236_._peg_._2603.
- H2O + Stachyose => Galactose + Melitose in the cytosol. a-galactosidase (stachyose) (EC 3.2.1.22), encoded by 1590_._236_._peg_._2645.
- H2O + Melibiose <=> D-Glucose + Galactose in the cytosol. melibiose galactohydrolase (EC 3.2.1.22), encoded by 1590_._236_._peg_._2645.
- ATP + Galactose <=> ADP + H+ + D-Galactose 1-phosphate in the cytosol. ATP:D-galactose 1-phosphotransferase (EC 2.7.1.6), encoded by 1590_._236_._peg_._2648.
- H2O + Melitose => Sucrose + Galactose in the cytosol. Raffinose galactohydrolase (EC 3.2.1.22), encoded by 1590_._236_._peg_._2645.
- H2O + Sucrose => D-Glucose + D-Fructose in the cytosol. sucrose glucohydrolase (EC 3.2.1.10, 3.2.1.20, 3.2.1.48), encoded by (1590_._236_._peg_._306 or 1590_._236_._peg_._309 or 1590_._236_._peg_._323) or 1590_._236_._peg_._520.
- 2-Dehydro-3-deoxy-D-galactonate 6-phosphate <=> Pyruvate + Glyceraldehyde3-phosphate in the cytosol. 2-dehydro-3-deoxy-D-galactonate-6-phosphate D-glyceraldehyde-3-phosphate-lyase (pyruvate-forming) (EC 4.1.2.21, 4.1.2.55), encoded by 1590_._236_._peg_._3039.
- H2O + Manninotriose => Galactose + Melibiose in the cytosol. rxn03838 (EC 3.2.1.22), encoded by 1590_._236_._peg_._2645.